One subsystem of Lactobacillus parabuchneri strain FAM21838 (Tjmoutinho/Lactobacillus), a genome-scale metabolic model of Lentilactobacillus parabuchneri: 4 reactions and 9 genes.
The model file names no subsystems; reactions are grouped by the subsystem or pathway that their identifiers have in BiGG, VMH, KEGG or MetaCyc, so a group may be only a fragment of its pathway.

reaction | equation | compartment | EC | gene rule | PMID
glycerol:NAD+ 2-oxidoreductase | NAD + Glycerol <-> NADH + H+ + Glycerone | cytosol | 1.1.1.6 | 152331_._18_._peg_._1459 or 152331_._18_._peg_._1459 | -
ATP:glycerol 3-phosphotransferase | ATP + Glycerol <-> ADP + H+ + Glycerol-3-phosphate | cytosol | 2.7.1.30 | 152331_._18_._peg_._2184 or 152331_._18_._peg_._338 | -
Glycerol:NAD+ oxidoreductase | NAD + Glycerol <-> NADH + H+ + D-Glyceraldehyde | cytosol | 1.1.1.-, 1.1.1.1, 1.1.1.21 | 152331_._18_._peg_._1108 or 152331_._18_._peg_._1474 or 152331_._18_._peg_._1867 or 152331_._18_._peg_._2060 or 152331_._18_._peg_._55 | -
propane-1,3-diol:NAD+ 1-oxidoreductase | NAD + 1,3-Propanediol <-> NADH + H+ + 3-Hydroxypropanal | cytosol | 1.1.1.202 | 152331_._18_._peg_._217 or 152331_._18_._peg_._217 | -

Subsystem: Glycerolipid metabolism